Biotin metabolism in Cutibacterium acnes HL053PA1
Subsystem of AGORA2 Cutibacterium acnes HL053PA1, a genome-scale metabolic model of Cutibacterium acnes HL053PA1, version 2.01. It holds 5 reactions and 5 genes.

- L-alanine + H+ + Pimeloyl-CoA ⇌ 8-Amino-7-oxononanoate + CO2 + CoA in the cytosol. 8-amino-7-oxononanoate synthase (EC 2.3.1.47), no gene assigned.
- 8-Amino-7-oxononanoate + S-Adenosyl-L-methionine ⇌ S-Adenosyl-4-methylthio-2-oxobutanoate + 7,8-Diaminononanoate in the cytosol. adenosylmethionine-8-amino-7-oxononanoate transaminase (EC 2.6.1.62), encoded by 765066.3.1881.peg.
- ATP + CO2 + 7,8-Diaminononanoate → ADP + Dethiobiotin + 3 H+ + phosphate in the cytosol. dethiobiotin synthase (EC 6.3.3.3), encoded by 765066.3.1882.peg.
- S-Adenosyl-L-methionine + Dethiobiotin + Sulfur → Biotin + 5-Deoxyadenosine + H+ + L-methionine in the cytosol. Biotin synthase (EC 2.8.1.6), encoded by 765066.3.1291.peg.
- Holocarboxylase (biotin covalent bound to Lys residue of apoC) + ATP + Bicarbonate → ADP + Carboxybiotin-carboxyl-carrier protein + H+ + phosphate in the cytosol. biotin-carboxyl-carrier-protein:carbon-dioxide ligase (ADP-forming), encoded by (unknown gene and HMPREF9564_RS00510 and unknown gene and HMPREF9564_RS00510) or WP_002516545.1.